(1,4)-beta-D-xylan degradation in Treponema bryantii NK4A124
Subsystem of Treponema_bryantii_NK4A124_[TrebryNK4A124_FD] (thh32/MiMiC2), a genome-scale metabolic model of Treponema bryantii NK4A124. It holds 4 reactions and 1 gene.

1. R06203 (rxn15600_c0), EC 3.2.1.37
   alpha-D-Xylose ⇌ H2O + 1,4-beta-D-Xylan  (cytosol)
   Genes: scaffold00005_85255_86820

2. xylan 1,4-beta-xylosidase (rxn09995_c0), EC 3.2.1.37
   H2O + 1,4-beta-D-Xylan ⇌ Xylose  (cytosol)
   Genes: scaffold00005_85255_86820

3. R06203 (rxn15601_c0), EC 3.2.1.37
   beta-D-Xylose ⇌ H2O + 1,4-beta-D-Xylan  (cytosol)
   Genes: scaffold00005_85255_86820

4. xylan 1,4-beta-xylosidase (extracellular) (rxn90061_c0), EC 3.2.1.37
   H2O + 1,4-beta-D-Xylan → Xylose  (extracellular space)
   Genes: scaffold00005_85255_86820